Diaphorobacter-nitroreducens (paromita98/RECONSTRUCTION-OF-GENOME-SCALE-METABOLIC-MODEL): linoleate metabolites biosynthesis
Organism: Diaphorobacter nitroreducens
26 reactions.

1. Phosphatidylcholine 2-acylhydrolase, EC 3.1.1.4
   H2O + Lecithin ⇌ H+ + Carboxylic acid + 2-Lysolecithin  (cytosol)
   KEGG R01313, R01315; MetaNetX MNXR106918

2. Plasmenylethanolamine 2-acylhydrolase, EC 3.1.1.4
   H2O + Plasmenylethanolamine ⇌ H+ + Carboxylic acid + 1-Alkenylglycerophosphoethanolamine  (cytosol)
   KEGG R07379; MetaNetX MNXR111036

3. Plasmanylcholine 2-acylhydrolase, EC 3.1.1.4
   H2O + 1-Radyl-2-acyl-sn-glycero-3-phosphocholine ⇌ H+ + Carboxylic acid + 1-Alkyl-sn-glycero-3-phosphocholine  (cytosol)
   MetaNetX MNXR111044

4. Plasmenylcholine 2-acylhydrolase, EC 3.1.1.4
   H2O + Plasmenylcholine ⇌ H+ + Carboxylic acid + 1-Alkenylglycerophosphocholine  (cytosol)
   KEGG R03107; MetaNetX MNXR107951

5. Plasmenylcholine 2-acylhydrolase, EC 3.1.1.4
   H2O + Plasmenylcholine ⇌ H+ + Alkanate + 1-Alkenylglycerophosphocholine  (cytosol)
   KEGG R03107; MetaNetX MNXR107951

6. Phospholipase A2 (phosphatidate, n-C12:0) (periplasm), EC 3.1.1.4
   H2O + 1,2-didodecanoyl-sn-glycerol 3-phosphate → 2 H+ + ddca + 1-dodecanoyl-sn-glycerol 3-phosphate  (cytosol)

7. Phospholipase A2 (phosphatidate, n-C14:0) (periplasm), EC 3.1.1.4
   H2O + 1,2-ditetradecanoyl-sn-glycerol 3-phosphate → 2 H+ + Myristic acid + 1-tetradecanoyl-sn-glycerol 3-phosphate  (cytosol)

8. Phospholipase A2 (phosphatidate, n-C14:1) (periplasm), EC 3.1.1.4
   H2O + 1,2-ditetradec-7-enoyl-sn-glycerol 3-phosphate → H+ + 1-tetradec-7-enoyl-sn-glycerol 3-phosphate + tetradecenoate  (cytosol)

9. Phospholipase A2 (phosphatidate, n-C16:0) (periplasm), EC 3.1.1.4
   H2O + 1,2-dihexadecanoyl-sn-glycerol 3-phosphate → H+ + Palmitate + 1-hexadecanoyl-sn-glycerol 3-phosphate  (cytosol)

10. Phospholipase A2 (phosphatidate, n-C16:1) (periplasm), EC 3.1.1.4
   H2O + 1,2-dihexadec-9-enoyl-sn-glycerol 3-phosphate → H+ + 1-hexadec-9-enoyl-sn-glycerol 3-phosphate + hexadecenoate  (cytosol)

11. Phospholipase A2 (phosphatidate, n-C18:0) (periplasm), EC 3.1.1.4
   H2O + 1,2-dioctadecanoyl-sn-glycerol 3-phosphate → 2 H+ + 1-octadecanoyl-sn-glycerol 3-phosphate + ocdca  (cytosol)

12. Phospholipase A2 (phosphatidate, n-C18:1) (periplasm), EC 3.1.1.4
   H2O + 1,2-dioctadec-11-enoyl-sn-glycerol 3-phosphate → H+ + 1-octadec-11-enoyl-sn-glycerol 3-phosphate + octadecenoate  (cytosol)

13. Phospholipase A2 (phosphatidylethanolamine, n-C12:0) (periplasm), EC 3.1.1.4
   H2O + phosphatidylethanolamine didodecanoyl → H+ + ddca + 1-Acyl-sn-glycero-3-phosphoethanolamine dodecanoyl  (cytosol)

14. Phospholipase A2 (phosphatidylethanolamine, n-C14:0) (periplasm), EC 3.1.1.4
   H2O + phosphatidylethanolamine ditetradecanoyl → H+ + Myristic acid + 1-Acyl-sn-glycero-3-phosphoethanolamine tetradecanoyl  (cytosol)

15. Phospholipase A2 (phosphatidylethanolamine, n-C14:1) (periplasm), EC 3.1.1.4
   H2O + phosphatidylethanolamine ditetradec-7-enoyl → H+ + tetradecenoate + 1-Acyl-sn-glycero-3-phosphoethanolamine tetradec-7-enoyl  (cytosol)

16. Phospholipase A2 (phosphatidylethanolamine, n-C16:0) (periplasm), EC 3.1.1.4
   H2O + phosphatidylethanolamine dihexadecanoyl → H+ + Palmitate + 1-Acyl-sn-glycero-3-phosphoethanolamine hexadecanoyl  (cytosol)

17. Phospholipase A2 (phosphatidylethanolamine, n-C16:1) (periplasm), EC 3.1.1.4
   H2O + phosphatidylethanolamine dihexadec-9enoyl → H+ + hexadecenoate + 1-Acyl-sn-glycero-3-phosphoethanolamine hexadec-9-enoyl  (cytosol)

18. Phospholipase A2 (phosphatidylethanolamine, n-C18:0) (periplasm), EC 3.1.1.4
   H2O + phosphatidylethanolamine dioctadecanoyl → H+ + ocdca + 2-Acyl-sn-glycero-3-phosphoethanolamine (n-C18:0)  (cytosol)

19. Phospholipase A2 (phosphatidylethanolamine, n-C18:1) (periplasm), EC 3.1.1.4
   H2O + phosphatidylethanolamine dioctadec-11-enoyl → H+ + octadecenoate + L-2-Lysophosphatidylethanolamine  (cytosol)

20. Phospholipase A2 (phosphatidylglycerol, n-C12:0) (periplasm), EC 3.1.1.4
   H2O + Phosphatidylglycerol didodecanoyl → H+ + ddca + 1-Acyl-sn-glycero-3-phosphoglycerol dodecanoyl  (cytosol)

21. Phospholipase A2 (phosphatidylglycerol, n-C14:0) (periplasm), EC 3.1.1.4
   H2O + Phosphatidylglycerol ditetradecanoyl → H+ + Myristic acid + 1-Acyl-sn-glycero-3-phosphoglycerol tetradecanoyl  (cytosol)

22. Phospholipase A2 (phosphatidylglycerol, n-C14:1) (periplasm), EC 3.1.1.4
   H2O + Phosphatidylglycerol ditetradec-7-enoyl → H+ + tetradecenoate + 1-Acyl-sn-glycero-3-phosphoglycerol tetradec-7-enoyl  (cytosol)

23. Phospholipase A2 (phosphatidylglycerol, n-C16:0) (periplasm), EC 3.1.1.4
   H2O + Phosphatidylglycerol dihexadecanoyl → H+ + Palmitate + 1-Acyl-sn-glycero-3-phosphoglycerol hexadecanoyl  (cytosol)

24. Phospholipase A2 (phosphatidylglycerol, n-C16:1) (periplasm), EC 3.1.1.4
   H2O + Phosphatidylglycerol dihexadec-9-enoyl → H+ + hexadecenoate + 1-Acyl-sn-glycero-3-phosphoglycerol hexadec-9-enoyl  (cytosol)

25. Phospholipase A2 (phosphatidylglycerol, n-C18:0) (periplasm), EC 3.1.1.4
   H2O + Phosphatidylglycerol dioctadecanoyl → H+ + ocdca + 1-Acyl-sn-glycero-3-phosphoglycerol octadecanoyl  (cytosol)

26. Phospholipase A2 (phosphatidylglycerol, n-C18:1) (periplasm), EC 3.1.1.4
   H2O + Phosphatidylglycerol dioctadec-11-enoyl → H+ + octadecenoate + 1-Acyl-sn-glycero-3-phosphoglycerol octadec-11-enoyl  (cytosol)